AGORA2 Escherichia coli EC1863: Urea cycle
Organism: Escherichia coli EC1863
9 reactions and 19 genes.

reaction | equation | compartment | EC | gene rule | PMID
ACGS: N-acetylglutamate synthase | Acetyl-CoA + L-glutamate → N-acetyl-L-glutamate(2-) + CoA + H+ | cytosol | 2.3.1.1 | 1005548.3.3288_1.peg | -
ACODAr: Acetylornithine deacetylase, reversible | N(2)-acetyl-L-ornithine + H2O ⇌ Acetate + Ornithine | cytosol | 3.5.1.14, 3.5.1.16 | 1005548.3.1533_14.peg or 1005548.3.1946_10.peg or 1005548.3.3121.peg or 1005548.3.3845.peg | -
GLYAMDTRc: Glycine Amidinotransferase, Cytosolic | L-arginine + Glycine ⇌ guanidinoacetic acid + Ornithine | cytosol | 2.1.4.1 | ECEC1863_RS21385 or ECEC1863_RS10975 or ECEC1863_RS03500 or ECEC1863_RS01260 | -
OCBT: ornithine carbamoyltransferase | Carbamoyl phosphate + Ornithine ⇌ L-citrulline + H+ + phosphate | cytosol | 2.1.3.3 | 1005548.3.4897_21.peg | -
ORNDC: Ornithine Decarboxylase | H+ + Ornithine → CO2 + Putrescine | cytosol | 4.1.1.17 | (ECEC1863_RS08570 or WP_001292415.1 or ECEC1863_RS22265 or WP_000839815.1) or (ECEC1863_RS09265 or WP_001120698.1) | -
SPMS: Spermidine Synthase | S-Adenosylmethioninamine + Putrescine → 5-Methylthioadenosine + H+ + Spermidine | cytosol | 2.5.1.16 | ECEC1863_RS00715 | -
AGPR: N-acetyl-g-glutamyl-phosphate reductase | 2-acetamido-5-oxopentanoate + NADP+ + phosphate ⇌ N-acetyl-L-gamma-glutamyl phosphate(3-) + H+ + NADPH | cytosol | 1.2.1.38 | 1005548.3.4576.peg | -
G5SADs: L-Glutamate 5-Semialdehyde Dehydratase (Spontaneous) | L-Glutamate 5-semialdehyde → 1-Pyrroline-5-carboxylate + H2O + H+ | cytosol | - | - | -
r0156: L-Glutamine:Pyruvate Aminotransferase | L-glutamine + Pyruvate → 2-oxoglutaramate + L-alanine | cytosol | 2.6.1.15 | WP_000069244.1 | -

Genes: 1005548.3.3288_1.peg, 1005548.3.1533_14.peg, 1005548.3.1946_10.peg, 1005548.3.3121.peg, 1005548.3.3845.peg, 1005548.3.4576.peg, ECEC1863_RS21385, ECEC1863_RS10975, ECEC1863_RS03500, ECEC1863_RS01260, 1005548.3.4897_21.peg, ECEC1863_RS08570, WP_001292415.1, ECEC1863_RS22265, WP_000839815.1, ECEC1863_RS09265, WP_001120698.1, ECEC1863_RS00715, WP_000069244.1